One subsystem of AGORA2 Haemophilus influenzae 86 028NP, a genome-scale metabolic model of Haemophilus influenzae 86 028NP, version 2.01: 3 reactions and 1 gene.
Reactions are grouped by the subsystem they have in other AGORA2 strains.

1. Myo-Inositol 1-Phosphatase, EC 3.1.3.25
   Water + 1D-myo-inositol 1-phosphate(2-) => myo-inositol + hydrogenphosphate  (cytoplasm)
   Genes: NTHI_RS05320
   Rhea 27673; KEGG R01185; MetaNetX MNXR101570

2. Myo-Inositol 3-Phosphatase, EC 3.1.3.25
   Water + 1D-myo-inositol 3-phosphate(2-) => myo-inositol + hydrogenphosphate  (cytoplasm)
   Genes: NTHI_RS05320
   Rhea 30742; KEGG R01187; MetaNetX MNXR101574

3. Myo-Inositol 4-Phosphatase, EC 3.1.3.25
   Water + 1D-myo-inositol 4-phosphate(2-) => myo-inositol + hydrogenphosphate  (cytoplasm)
   Genes: NTHI_RS05320
   Rhea 30738; KEGG R01186; MetaNetX MNXR101579

Subsystem: Inositol phosphate metabolism